One subsystem of LC1_DRAFT (liandut/iAL1080_ModelQCer), a genome-scale metabolic model of an organism or community that the file does not name: 13 reactions and 11 genes.
The model file names no subsystems; reactions are grouped by the subsystem or pathway that their identifiers have in BiGG, VMH, KEGG or MetaCyc, so a group may be only a fragment of its pathway.

1. Glucose 6-phosphate dehydrogenase, EC 1.1.1.363, 1.1.1.49
   D-Glucose 6-phosphate + NADP+ <-> 6-phospho-D-glucono-1,5-lactone + H+ + NADPH  (cytosol)
   Genes: EHJ92137_1
   Rhea 15841, 15842; KEGG R00835; MetaNetX MNXR99907

2. 6-phosphogluconolactonase, EC 3.1.1.31
   6-phospho-D-glucono-1,5-lactone + H2O -> 6-Phospho-D-gluconate + H+  (cytosol)
   Genes: EHJ92136_1
   Rhea 12556, 12557; KEGG R02035; MetaNetX MNXR102539

3. 6-phosphogluconate dehydratase, EC 4.2.1.12
   6-Phospho-D-gluconate -> 2-Dehydro-3-deoxy-D-gluconate 6-phosphate + H2O  (cytosol)
   Genes: EHJ92120_1
   Rhea 17277, 17278; KEGG R02036; MetaNetX MNXR97898

4. 2-dehydro-3-deoxy-phosphogluconate aldolase, EC 4.1.2.14, 4.1.2.55
   2-Dehydro-3-deoxy-D-gluconate 6-phosphate -> Glyceraldehyde 3-phosphate + Pyruvate  (cytosol)
   Genes: EHJ92135_1
   Rhea 17089, 17090; KEGG R05605; MetaNetX MNXR97897

5. Transaldolase, EC 2.2.1.2
   Glyceraldehyde 3-phosphate + Sedoheptulose 7-phosphate <-> D-Erythrose 4-phosphate + D-Fructose 6-phosphate  (cytosol)
   Genes: EHJ93209_1
   Rhea 17053, 17054; KEGG R01827; MetaNetX MNXR104715

6. Sedoheptulose 1,7-bisphosphate D-glyceraldehyde-3-phosphate-lyase, EC 4.1.2.13
   Sedoheptulose 1,7-bisphosphate <-> Dihydroxyacetone phosphate + D-Erythrose 4-phosphate  (cytosol)
   Rhea 30167, 30168; KEGG R01829; MetaNetX MNXR99461

7. Transketolase, EC 2.2.1.1
   D-Erythrose 4-phosphate + D-Xylulose 5-phosphate <-> D-Fructose 6-phosphate + Glyceraldehyde 3-phosphate  (cytosol)
   Genes: EHJ94196_1
   Rhea 27626, 27627; KEGG R01830; MetaNetX MNXR104869

8. Transketolase, EC 2.2.1.1
   Alpha-D-Ribose 5-phosphate + D-Xylulose 5-phosphate <-> Glyceraldehyde 3-phosphate + Sedoheptulose 7-phosphate  (cytosol)
   Genes: EHJ94196_1
   MetaNetX MNXR104868

9. Phosphofructokinase (s7p), EC 2.7.1.11
   ATP + Sedoheptulose 7-phosphate -> ADP + H+ + Sedoheptulose 1,7-bisphosphate  (cytosol)
   Genes: EHJ91606_1
   Rhea 31443, 31444; KEGG R01843; MetaNetX MNXR102510

10. Glucose 6 phosphate isomerase, EC 5.1.3.15, 5.3.1.9
   D-Glucose 6-phosphate <-> Beta D glucose 6 phosphate  (cytosol)
   Genes: EHJ91241_1 or EHJ92152_1
   MetaNetX MNXR99909

11. Beta-D-Glucose-6-phosphate NADP+ 1-oxoreductase, EC 1.1.1.363, 1.1.1.49
   Beta D glucose 6 phosphate + NADP+ -> 6-phospho-D-glucono-1,5-lactone + H+ + NADPH  (cytosol)
   Genes: EHJ92137_1
   KEGG R02736; MetaNetX MNXR99903

12. Ribose-5-phosphate isomerase, EC 5.3.1.6
   Alpha-D-Ribose 5-phosphate <-> D-Ribulose 5-phosphate  (cytosol)
   Genes: EHJ94231_1
   MetaNetX MNXR104084

13. Ribulose 5-phosphate 3-epimerase, EC 5.1.3.1
   D-Ribulose 5-phosphate <-> D-Xylulose 5-phosphate  (cytosol)
   Genes: EHJ92341_1
   Rhea 13677, 13678; KEGG R01529; MetaNetX MNXR104083

Subsystem: Pentose phosphate pathway